SRR9220228.asm1 (Gibbons-Lab/2021_microbiome_course_data): Transport, Outer Membrane Porin (part 2 of 2)
Organism: an organism or community that the file does not name
287 reactions and 13 genes.
The model file names no subsystems; reactions are grouped by the subsystem or pathway that their identifiers have in BiGG, VMH, KEGG or MetaCyc, so a group may be only a fragment of its pathway.

142. Glyceraldehyde transport via diffusion (extracellular to periplasm)
   D-Glyceraldehyde [extracellular space] <=> D-Glyceraldehyde [periplasm]
   Genes: k141_147_161 or k141_216_251 or k141_219_137 or k141_425_264 or k141_454_144

143. Glycine betaine transport via diffusion (extracellular to periplasm)
   Glycine betaine [extracellular space] <=> Glycine betaine [periplasm]
   Genes: k141_147_161 or k141_216_251 or k141_219_137 or k141_425_264 or k141_454_144

144. Glycerol-2-phosphate transport via diffusion (extracellular to periplasm)
   Glycerol 2-phosphate [extracellular space] <=> Glycerol 2-phosphate [periplasm]
   Genes: k141_147_161 or k141_216_251 or k141_219_137 or k141_425_264 or k141_454_144

145. Glycerol-3-phosphate transport via diffusion (extracellular to periplasm)
   Glycerol 3-phosphate [extracellular space] <=> Glycerol 3-phosphate [periplasm]
   Genes: k141_147_161 or k141_216_251 or k141_219_137 or k141_425_264 or k141_454_144

146. D-glycerate transport via diffusion (extracellular to periplasm)
   (R)-Glycerate [extracellular space] <=> (R)-Glycerate [periplasm]
   Genes: k141_147_161 or k141_216_251 or k141_219_137 or k141_425_264 or k141_454_144

147. Glycolate transport via diffusion (extracellular to periplasm)
   Glycolate [extracellular space] <=> Glycolate [periplasm]
   Genes: k141_147_161 or k141_216_251 or k141_219_137 or k141_425_264 or k141_454_144

148. Glycerol transport via diffusion (extracellular to periplasm)
   Glycerol [extracellular space] <=> Glycerol [periplasm]
   Genes: k141_147_161 or k141_216_251 or k141_219_137 or k141_425_264 or k141_454_144

149. Glycine transport via diffusion (extracellular to periplasm)
   Glycine [extracellular space] <=> Glycine [periplasm]
   Genes: k141_147_161 or k141_216_251 or k141_219_137 or k141_425_264 or k141_454_144

150. GMP transport via diffusion (extracellular to periplasm)
   GMP [extracellular space] <=> GMP [periplasm]
   Genes: k141_147_161 or k141_216_251 or k141_219_137 or k141_425_264 or k141_454_144

151. Guanosine transport via diffusion (extracellular to periplasm)
   Guanosine [extracellular space] <=> Guanosine [periplasm]
   Genes: k141_147_161 or k141_216_251 or k141_219_137 or k141_425_264 or k141_454_144

152. Glutathione transport via diffusion (extracellular to periplasm)
   Reduced glutathione [extracellular space] <=> Reduced glutathione [periplasm]
   Genes: k141_147_161 or k141_216_251 or k141_219_137 or k141_425_264 or k141_454_144

153. GTP transport via diffusion (extracellular to periplasm)
   GTP [extracellular space] <=> GTP [periplasm]
   Genes: k141_147_161 or k141_216_251 or k141_219_137 or k141_425_264 or k141_454_144

154. Hydrogen peroxide transport via diffusion (external)
   Hydrogen peroxide [extracellular space] <=> Hydrogen peroxide [periplasm]
   Genes: k141_147_161 or k141_216_251 or k141_219_137 or k141_425_264 or k141_454_144 (can also be spontaneous)

155. H2O transport via diffusion (extracellular to periplasm)
   H2O [extracellular space] <=> H2O [periplasm]
   Genes: k141_147_161 or k141_216_223 or k141_216_251 or k141_219_109 or k141_219_137 or k141_372_21 or k141_425_264 or k141_454_144 (can also be spontaneous)

156. H2s transport via diffusion (extracellular to periplasm)
   Hydrogen sulfide [extracellular space] <=> Hydrogen sulfide [periplasm]
   Genes: k141_147_161 or k141_216_251 or k141_219_137 or k141_425_264 or k141_454_144

157. Hydrogen transport via diffusion (extracellular to periplasm)
   Hydrogen [extracellular space] <=> Hydrogen [periplasm]
   Genes: k141_147_161 or k141_216_251 or k141_219_137 or k141_425_264 or k141_454_144 or (k141_147_100 and k141_216_208)

158. 3-hydroxycinnamic acid transport via diffusion (extracellular to periplasm)
   3-hydroxycinnamic acid [extracellular space] <=> 3-hydroxycinnamic acid [periplasm]
   Genes: k141_147_161 or k141_216_251 or k141_219_137 or k141_425_264 or k141_454_144

159. Mercury (Hg+2) transport via diffusion (extracellular to periplasm)
   Mercury charged 2 [extracellular space] <=> Mercury charged 2 [periplasm]
   Genes: k141_147_161 or k141_216_251 or k141_219_137 or k141_425_264 or k141_454_144

160. L-histidine transport via diffusion (extracellular to periplasm)
   L-Histidine [extracellular space] <=> L-Histidine [periplasm]
   Genes: k141_147_161 or k141_216_251 or k141_219_137 or k141_425_264 or k141_454_144

161. L-homoserine transport via diffusion (extracellular to periplasm)
   L-Homoserine [extracellular space] <=> L-Homoserine [periplasm]
   Genes: k141_147_161 or k141_216_251 or k141_219_137 or k141_425_264 or k141_454_144

162. 3-(3-hydroxyphenyl)propionate transport via diffusion (extracellular to periplasm)
   3-(3-hydroxy-phenyl)propionate [extracellular space] <=> 3-(3-hydroxy-phenyl)propionate [periplasm]
   Genes: k141_147_161 or k141_216_251 or k141_219_137 or k141_425_264 or k141_454_144

163. Hexanoate transport via diffusion (extracellular to periplasm)
   Hexanoate (n-C6:0) [extracellular space] <=> Hexanoate (n-C6:0) [periplasm]
   Genes: k141_147_161 or k141_216_251 or k141_219_137 or k141_425_264 or k141_454_144

164. Hypoxanthine transport via diffusion (extracellular to periplasm)
   Hypoxanthine [extracellular space] <=> Hypoxanthine [periplasm]
   Genes: k141_147_161 or k141_216_251 or k141_219_137 or k141_425_264 or k141_454_144

165. Proton transport via diffusion (extracellular to periplasm)
   H+ [extracellular space] <=> H+ [periplasm]
   Genes: k141_147_161 or k141_216_251 or k141_219_137 or k141_425_264 or k141_454_144

166. Citrate transport via diffusion extracellular to periplasm
   Isocitrate [extracellular space] <=> Isocitrate [periplasm]
   Genes: k141_147_161 or k141_216_251 or k141_219_137 or k141_454_144

167. L-idonate transport via diffusion (extracellular to periplasm)
   L-Idonate [extracellular space] <=> L-Idonate [periplasm]
   Genes: k141_147_161 or k141_216_251 or k141_219_137 or k141_425_264 or k141_454_144

168. L-isoleucine transport via diffusion (extracellular to periplasm)
   L-Isoleucine [extracellular space] <=> L-Isoleucine [periplasm]
   Genes: k141_147_161 or k141_216_251 or k141_219_137 or k141_425_264 or k141_454_144

169. IMP transport via diffusion (extracellular to periplasm)
   IMP [extracellular space] <=> IMP [periplasm]
   Genes: k141_147_161 or k141_216_251 or k141_219_137 or k141_425_264 or k141_454_144

170. Indole transport via diffusion (extracellular to periplasm)
   Indole [extracellular space] <=> Indole [periplasm]
   Genes: k141_147_161 or k141_216_251 or k141_219_137 or k141_425_264 or k141_454_144

171. Inositol transport via diffusion (extracellular to periplasm)
   Myo-Inositol [extracellular space] <=> Myo-Inositol [periplasm]
   Genes: k141_147_161 or k141_216_251 or k141_219_137 or k141_425_264 or k141_454_144

172. Isethionate transport via diffusion (extracellular to periplasm)
   Isethionic acid [extracellular space] <=> Isethionic acid [periplasm]
   Genes: k141_147_161 or k141_216_251 or k141_219_137 or k141_425_264 or k141_454_144

173. Potassium transport via diffusion (extracellular to periplasm)
   Potassium [extracellular space] <=> Potassium [periplasm]
   Genes: k141_147_161 or k141_216_251 or k141_219_137 or k141_425_264 or k141_454_144

174. L-alanyl-D-glutamate transport via diffusion (extracellular to periplasm)
   L-alanine-D-glutamate [extracellular space] <=> L-alanine-D-glutamate [periplasm]
   Genes: k141_147_161 or k141_216_251 or k141_219_137 or k141_454_144

175. L-alanyl-L-glutamate transport via diffusion (extracellular to periplasm)
   L-alanine-L-glutamate [extracellular space] <=> L-alanine-L-glutamate [periplasm]
   Genes: k141_147_161 or k141_216_251 or k141_219_137 or k141_454_144

176. Lactose transport via diffusion (extracellular to periplasm)
   Lactose [extracellular space] <=> Lactose [periplasm]
   Genes: k141_147_161 or k141_216_251 or k141_219_137 or k141_425_264 or k141_454_144

177. L-leucine transport via diffusion (extracellular to periplasm)
   L-Leucine [extracellular space] <=> L-Leucine [periplasm]
   Genes: k141_147_161 or k141_216_251 or k141_219_137 or k141_425_264 or k141_454_144

178. Lipoate transport via diffusion (extracellular to periplasm)
   Lipoate [extracellular space] <=> Lipoate [periplasm]
   Genes: k141_147_161 or k141_216_251 or k141_219_137 or k141_454_144

179. L-lysine transport via diffusion (extracellular to periplasm)
   L-Lysine [extracellular space] <=> L-Lysine [periplasm]
   Genes: k141_147_161 or k141_216_251 or k141_219_137 or k141_425_264 or k141_454_144

180. L-Lyxose transport via diffusion (extracellular to periplasm)
   L-Lyxose [extracellular space] <=> L-Lyxose [periplasm]
   Genes: k141_147_161 or k141_216_251 or k141_219_137 or k141_425_264 or k141_454_144

181. L-lactate transport via diffusion (extracellular to periplasm)
   L-Lactate [extracellular space] <=> L-Lactate [periplasm]
   Genes: k141_147_161 or k141_216_251 or k141_219_137 or k141_425_264 or k141_454_144

182. D-Malate transport via diffusion (extracellular to periplasm)
   D-Malate [extracellular space] <=> D-Malate [periplasm]
   Genes: k141_147_161 or k141_216_251 or k141_219_137 or k141_425_264 or k141_454_144

183. Malate transport via diffusion (extracellular to periplasm)
   L-Malate [extracellular space] <=> L-Malate [periplasm]
   Genes: k141_147_161 or k141_216_251 or k141_219_137 or k141_425_264 or k141_454_144

184. Mannose 6-phosphate transport via diffusion (extracellular to periplasm)
   D-Mannose 6-phosphate [extracellular space] <=> D-Mannose 6-phosphate [periplasm]
   Genes: k141_147_161 or k141_216_251 or k141_219_137 or k141_425_264 or k141_454_144

185. 2-O-alpha-mannosyl-D-glycerate transport via diffusion (extracellular to periplasm)
   2(alpha-D-Mannosyl)-D-glycerate [extracellular space] <=> 2(alpha-D-Mannosyl)-D-glycerate [periplasm]
   Genes: k141_147_161 or k141_216_251 or k141_219_137 or k141_425_264 or k141_454_144

186. D-mannose transport via diffusion (extracellular to periplasm)
   D-Mannose [extracellular space] <=> D-Mannose [periplasm]
   Genes: k141_147_161 or k141_216_251 or k141_219_137 or k141_425_264 or k141_454_144

187. Melibiose transport via diffusion (extracellular to periplasm)
   Melibiose [extracellular space] <=> Melibiose [periplasm]
   Genes: k141_147_161 or k141_216_251 or k141_219_137 or k141_425_264 or k141_454_144

188. Methanol transport via diffusion (extracellular to periplasm)
   Methanol [extracellular space] <=> Methanol [periplasm]
   Genes: k141_147_161 or k141_216_251 or k141_219_137 or k141_454_144 (can also be spontaneous)

189. D-methionine transport via diffusion (extracellular to periplasm)
   D-Methionine [extracellular space] <=> D-Methionine [periplasm]
   Genes: k141_147_161 or k141_216_251 or k141_219_137 or k141_425_264 or k141_454_144

190. L-methionine S-oxide diffusion (extracellular)
   L-Methionine Sulfoxide [extracellular space] <=> L-Methionine Sulfoxide [periplasm]
   Genes: k141_147_161 or k141_216_251 or k141_219_137 or k141_425_264 or k141_454_144

191. L-methionine R-oxide diffusion (extracellular)
   L-methionine-R-sulfoxide [extracellular space] <=> L-methionine-R-sulfoxide [periplasm]
   Genes: k141_147_161 or k141_216_251 or k141_219_137 or k141_425_264 or k141_454_144

192. L-methionine transport via diffusion (extracellular to periplasm)
   L-Methionine [extracellular space] <=> L-Methionine [periplasm]
   Genes: k141_147_161 or k141_216_251 or k141_219_137 or k141_425_264 or k141_454_144

193. Magnesium (Mg+2) transport via diffusion (extracellular to periplasm)
   Magnesium [extracellular space] <=> Magnesium [periplasm]
   Genes: k141_147_161 or k141_216_251 or k141_219_137 or k141_425_264 or k141_454_144

194. S-methyl-L-methionine transport via diffusion (extracellular to periplasm)
   S-Methyl-L-methionine [extracellular space] <=> S-Methyl-L-methionine [periplasm]
   Genes: k141_147_161 or k141_216_251 or k141_219_137 or k141_425_264 or k141_454_144

195. Mannitol transport via diffusion (extracellular to periplasm)
   D-Mannitol [extracellular space] <=> D-Mannitol [periplasm]
   Genes: k141_147_161 or k141_216_251 or k141_219_137 or k141_425_264 or k141_454_144

196. Manganese (Mn+2) transport via diffusion (extracellular to periplasm)
   Manganese [extracellular space] <=> Manganese [periplasm]
   Genes: k141_147_161 or k141_216_251 or k141_219_137 or k141_425_264 or k141_454_144

197. Molybdate transport via diffusion (extracellular to periplasm)
   Molybdate [extracellular space] <=> Molybdate [periplasm]
   Genes: k141_147_161 or k141_216_251 or k141_219_137 or k141_425_264 or k141_454_144

198. Methanesulfonate transport via diffusion (extracellular to periplasm)
   Methanesulfonate [extracellular space] <=> Methanesulfonate [periplasm]
   Genes: k141_147_161 or k141_216_251 or k141_219_137 or k141_425_264 or k141_454_144

199. Nitrious oxide transport via diffusion (extracellular to periplasm)
   Nitrous oxide [extracellular space] <=> Nitrous oxide [periplasm]
   Genes: k141_147_161 or k141_216_251 or k141_219_137 or k141_425_264 or k141_454_144

200. Nicotinic acid transport via diffusion (extracellular to periplasm)
   Nicotinate [extracellular space] <=> Nicotinate [periplasm]
   Genes: k141_147_161 or k141_216_251 or k141_219_137 or k141_425_264 or k141_454_144

201. Sodium transport via diffusion (extracellular to periplasm)
   Sodium [extracellular space] <=> Sodium [periplasm]
   Genes: k141_147_161 or k141_216_251 or k141_219_137 or k141_425_264 or k141_454_144

202. Ammonia transport via diffusion (extracellular to periplasm)
   Ammonium [extracellular space] <=> Ammonium [periplasm]
   Genes: k141_147_161 or k141_216_251 or k141_219_137 or k141_425_264 or k141_454_144 (can also be spontaneous)

203. Nickel transport via diffusion (extracellular to periplasm)
   Nickel [extracellular space] <=> Nickel [periplasm]
   Genes: k141_147_161 or k141_216_251 or k141_219_137 or k141_425_264 or k141_454_144

204. NMN transport via diffusion (extracellular to periplasm)
   NMN [extracellular space] <=> NMN [periplasm]
   Genes: k141_147_161 or k141_216_251 or k141_219_137 or k141_425_264 or k141_454_144

205. Nitrite transport via diffusion (extracellular to periplasm)
   Nitrite [extracellular space] <=> Nitrite [periplasm]
   Genes: k141_147_161 or k141_216_251 or k141_219_137 or k141_425_264 or k141_454_144

206. Nitrate transport via diffusion (extracellular to periplasm)
   Nitrate [extracellular space] <=> Nitrate [periplasm]
   Genes: k141_147_161 or k141_216_251 or k141_219_137 or k141_425_264 or k141_454_144

207. Nitric oxide transport via diffusion (extracellular to periplasm)
   Nitric oxide [extracellular space] <=> Nitric oxide [periplasm]
   Genes: k141_147_161 or k141_216_251 or k141_219_137 or k141_425_264 or k141_454_144

208. Superoxide anion transport via diffusion (extracellular to periplasm)
   Superoxide anion [extracellular space] <=> Superoxide anion [periplasm]
   Genes: k141_147_161 or k141_216_251 or k141_219_137 or k141_425_264 or k141_454_144

209. Oxygen transport via diffusion (extracellular to periplasm)
   O2 [extracellular space] <=> O2 [periplasm]
   Genes: k141_147_161 or k141_216_251 or k141_219_137 or k141_425_264 or k141_454_144 (can also be spontaneous)

210. Oxaloacetate transport via diffusion extracellular to periplasm, EC 5.3.2.2
   Oxaloacetate [extracellular space] <=> Oxaloacetate [periplasm]
   Genes: k141_147_161 or k141_216_251 or k141_219_137 or k141_454_144

211. Octanoate transport via diffusion (extracellular to periplasm)
   Octanoate (n-C8:0) [extracellular space] <=> Octanoate (n-C8:0) [periplasm]
   Genes: k141_147_161 or k141_216_251 or k141_219_137 or k141_425_264 or k141_454_144

212. Ornithine transport via diffusion (extracellular to periplasm)
   Ornithine [extracellular space] <=> Ornithine [periplasm]
   Genes: k141_147_161 or k141_216_251 or k141_219_137 or k141_425_264 or k141_454_144

213. Orotate transport via diffusion (extracellular to periplasm)
   Orotate [extracellular space] <=> Orotate [periplasm]
   Genes: k141_147_161 or k141_216_251 or k141_219_137 or k141_425_264 or k141_454_144

214. Phenethylacetaldehyde transport via diffusion (extracellular to periplasm)
   Phenylacetaldehyde [extracellular space] <=> Phenylacetaldehyde [periplasm]
   Genes: k141_147_161 or k141_216_251 or k141_219_137 or k141_425_264 or k141_454_144

215. Phenethylamine transport via diffusion (extracellular to periplasm)
   Phenethylamine [extracellular space] <=> Phenethylamine [periplasm]
   Genes: k141_147_161 or k141_216_251 or k141_219_137 or k141_425_264 or k141_454_144

216. Phosphoenolpyruvate transport via diffusion extracellular to periplasm
   Phosphoenolpyruvate [extracellular space] <=> Phosphoenolpyruvate [periplasm]
   Genes: k141_147_161 or k141_216_251 or k141_219_137 or k141_454_144

217. L-phenylalanine transport via diffusion (extracellular to periplasm)
   L-Phenylalanine [extracellular space] <=> L-Phenylalanine [periplasm]
   Genes: k141_147_161 or k141_216_251 or k141_219_137 or k141_425_264 or k141_454_144

218. Phosphate transport via diffusion (extracellular to periplasm)
   Phosphate [extracellular space] <=> Phosphate [periplasm]
   Genes: k141_147_161 or k141_216_251 or k141_219_137 or k141_425_264 or k141_454_144

219. Pantothenate transport via diffusion (extracellular to periplasm)
   (R)-Pantothenate [extracellular space] <=> (R)-Pantothenate [periplasm]
   Genes: k141_147_161 or k141_216_251 or k141_219_137 or k141_425_264 or k141_454_144

220. Propanal transport via diffusion (extracellular to periplasm)
   Propanal [extracellular space] <=> Propanal [periplasm]
   Genes: k141_147_161 or k141_216_251 or k141_219_137 or k141_425_264 or k141_454_144

221. Propionate transport via diffusion
   Propionate (n-C3:0) [extracellular space] <=> Propionate (n-C3:0) [periplasm]
   Genes: k141_147_161 or k141_216_251 or k141_219_137 or k141_425_264 or k141_454_144

222. 3-phenylpropionate transport via diffusion (extracellular to periplasm)
   Phenylpropanoate [extracellular space] <=> Phenylpropanoate [periplasm]
   Genes: k141_147_161 or k141_216_251 or k141_219_137 or k141_425_264 or k141_454_144

223. Phosphonate transport via diffusion (extracellular to periplasm)
   Phosphonate [extracellular space] <=> Phosphonate [periplasm]
   Genes: k141_147_161 or k141_216_251 or k141_219_137 or k141_425_264 or k141_454_144

224. L-Prolinylglycine transport via diffusion (extracellular to periplasm)
   L-Prolinylglycine [extracellular space] <=> L-Prolinylglycine [periplasm]
   Genes: k141_147_161 or k141_216_251 or k141_219_137 or k141_425_264 or k141_454_144

225. L-proline transport via diffusion (extracellular to periplasm)
   L-Proline [extracellular space] <=> L-Proline [periplasm]
   Genes: k141_147_161 or k141_216_251 or k141_219_137 or k141_425_264 or k141_454_144

226. Psicoselysine transporter via diffusion (extracellular)
   Psicoselysine [extracellular space] <=> Psicoselysine [periplasm]
   Genes: k141_147_161 or k141_216_251 or k141_219_137 or k141_425_264 or k141_454_144

227. Phospho-L-serine transport via diffusion (extracellular to periplasm)
   O-Phospho-L-serine [extracellular space] <=> O-Phospho-L-serine [periplasm]
   Genes: k141_147_161 or k141_216_251 or k141_219_137 or k141_425_264 or k141_454_144

228. Pseudouridine transport via diffusion (extracellular to periplasm)
   Pseudouridine [extracellular space] <=> Pseudouridine [periplasm]
   Genes: k141_147_161 or k141_216_251 or k141_219_137 or k141_454_144

229. Putrescine transport via diffusion (extracellular to periplasm)
   Putrescine [extracellular space] <=> Putrescine [periplasm]
   Genes: k141_147_161 or k141_216_251 or k141_219_137 or k141_425_264 or k141_454_144

230. Pyridoxamine transport via diffusion (extracellular)
   Pyridoxamine [extracellular space] <=> Pyridoxamine [periplasm]
   Genes: k141_147_161 or k141_216_251 or k141_219_137 or k141_454_144

231. Pyridoxine transport via diffusion (extracellular)
   Pyridoxine [extracellular space] <=> Pyridoxine [periplasm]
   Genes: k141_147_161 or k141_216_251 or k141_219_137 or k141_454_144

232. Pyridoxal transport via diffusion (extracellular)
   Pyridoxal [extracellular space] <=> Pyridoxal [periplasm]
   Genes: k141_147_161 or k141_216_251 or k141_219_137 or k141_454_144

233. Pyruvate transport via diffusion (extracellular to periplasm)
   Pyruvate [extracellular space] <=> Pyruvate [periplasm]
   Genes: k141_147_161 or k141_216_251 or k141_219_137 or k141_425_264 or k141_454_144

234. Quinate transport via diffusion (extracellular to periplasm)
   Quinate [extracellular space] <=> Quinate [periplasm]
   Genes: k141_147_161 or k141_216_251 or k141_219_137 or k141_454_144

235. Ribose 5-phosphate transport via diffusion (extracellular to periplasm)
   Alpha-D-Ribose 5-phosphate [extracellular space] <=> Alpha-D-Ribose 5-phosphate [periplasm]
   Genes: k141_147_161 or k141_216_251 or k141_219_137 or k141_425_264 or k141_454_144

236. Raffinose transport transport via diffusion extracellular to periplasm
   Raffinose [extracellular space] <=> Raffinose [periplasm]
   Genes: k141_147_161 or k141_216_251 or k141_219_137 or k141_454_144

237. Ribose transport via diffusion (extracellular to periplasm)
   D-Ribose [extracellular space] <=> D-Ribose [periplasm]
   Genes: k141_147_161 or k141_216_251 or k141_219_137 or k141_425_264 or k141_454_144

238. L-rhamnose transport via diffusion (extracellular to periplasm)
   L-Rhamnose [extracellular space] <=> L-Rhamnose [periplasm]
   Genes: k141_147_161 or k141_216_251 or k141_219_137 or k141_425_264 or k141_454_144

239. Salmochelin SX via diffusion extracellular to periplasm
   Salmochelin-SX [extracellular space] <=> Salmochelin-SX [periplasm]
   Genes: k141_147_161 or k141_216_251 or k141_219_137 or k141_454_144

240. D-sorbitol transport via diffusion (extracellular to periplasm)
   D-Sorbitol [extracellular space] <=> D-Sorbitol [periplasm]
   Genes: k141_147_161 or k141_216_251 or k141_219_137 or k141_425_264 or k141_454_144

241. Selenate transport via diffusion (extracellular to periplasm)
   Selenate [extracellular space] <=> Selenate [periplasm]
   Genes: k141_147_161 or k141_216_251 or k141_219_137 or k141_454_144

242. L-serine transport via diffusion (extracellular to periplasm)
   L-Serine [extracellular space] <=> L-Serine [periplasm]
   Genes: k141_147_161 or k141_216_251 or k141_219_137 or k141_425_264 or k141_454_144

243. Shikimate transport via diffusion (extracellular to periplasm)
   Shikimate [extracellular space] <=> Shikimate [periplasm]
   Genes: k141_147_161 or k141_216_251 or k141_219_137 or k141_425_264 or k141_454_144

244. Selenite transport via diffusion (extracellular to periplasm)
   Selenite [extracellular space] <=> Selenite [periplasm]
   Genes: k141_147_161 or k141_216_251 or k141_219_137 or k141_454_144

245. Sulfite transport via diffusion (extracellular to periplasm)
   Sulfite [extracellular space] <=> Sulfite [periplasm]
   Genes: k141_147_161 or k141_216_251 or k141_219_137 or k141_425_264 or k141_454_144

246. Sulfate transport via diffusion (extracellular to periplasm)
   Sulfate [extracellular space] <=> Sulfate [periplasm]
   Genes: k141_147_161 or k141_216_251 or k141_219_137 or k141_425_264 or k141_454_144

247. Spermidine transport via diffusion (extracellular to periplasm)
   Spermidine [extracellular space] <=> Spermidine [periplasm]
   Genes: k141_147_161 or k141_216_251 or k141_219_137 or k141_425_264 or k141_454_144

248. Succinate transport via diffusion (extracellular to periplasm)
   Succinate [extracellular space] <=> Succinate [periplasm]
   Genes: k141_147_161 or k141_216_251 or k141_219_137 or k141_425_264 or k141_454_144

249. Sucrose transport transport via diffusion (extracellular to periplasm)
   Sucrose [extracellular space] <=> Sucrose [periplasm]
   Genes: k141_147_161 or k141_216_251 or k141_219_137 or k141_454_144

250. Sucrose transport via permease
   Sucrose [periplasm] => Sucrose [cytosol]
   Genes: k141_147_36

251. Sulfoaceate transport via diffusion (extracellular to periplasm)
   Sulfoacetate [extracellular space] <=> Sulfoacetate [periplasm]
   Genes: k141_147_161 or k141_216_251 or k141_219_137 or k141_425_264 or k141_454_144

252. D Tagatose transport via diffusion extracellular to periplasm
   D-Tagatose [extracellular space] <=> D-Tagatose [periplasm]
   Genes: k141_147_161 or k141_216_251 or k141_219_137 or k141_454_144

253. D-tartrate transport via diffusion (extracellular to periplasm)
   D-tartrate [extracellular space] <=> D-tartrate [periplasm]
   Genes: k141_147_161 or k141_216_251 or k141_219_137 or k141_454_144

254. Tartrate transport via diffusion (extracellular to periplasm)
   L-tartrate [extracellular space] <=> L-tartrate [periplasm]
   Genes: k141_147_161 or k141_216_251 or k141_219_137 or k141_425_264 or k141_454_144

255. Taurine transport via diffusion (extracellular to periplasm)
   Taurine [extracellular space] <=> Taurine [periplasm]
   Genes: k141_147_161 or k141_216_251 or k141_219_137 or k141_425_264 or k141_454_144

256. Thiocyanate transport via diffusion (extracellular to periplasm)
   Thiocyanate [extracellular space] <=> Thiocyanate [periplasm]
   Genes: k141_147_161 or k141_216_251 or k141_219_137 or k141_425_264 or k141_454_144

257. Tetrathionate transport via diffusion extracellular to periplasm
   Tetrathionate [extracellular space] <=> Tetrathionate [periplasm]
   Genes: k141_147_161 or k141_216_251 or k141_219_137 or k141_454_144

258. Thymidine transport via diffusion (extracellular to periplasm)
   Thymidine [extracellular space] <=> Thymidine [periplasm]
   Genes: k141_147_161 or k141_216_251 or k141_219_137 or k141_425_264 or k141_454_144

259. Thiamine transport via diffusion (extracellular to periplasm)
   Thiamin [extracellular space] <=> Thiamin [periplasm]
   Genes: k141_147_161 or k141_216_251 or k141_219_137 or k141_425_264 or k141_454_144

260. Phospho-L-threonine transport via diffusion (extracellular to periplasm)
   L-Threonine O-3-phosphate [extracellular space] <=> L-Threonine O-3-phosphate [periplasm]
   Genes: k141_147_161 or k141_216_251 or k141_219_137 or k141_425_264 or k141_454_144

261. L-threonine transport via diffusion (extracellular to periplasm)
   L-Threonine [extracellular space] <=> L-Threonine [periplasm]
   Genes: k141_147_161 or k141_216_251 or k141_219_137 or k141_425_264 or k141_454_144

262. Thymine transport via diffusion (extracellular to periplasm)
   Thymine [extracellular space] <=> Thymine [periplasm]
   Genes: k141_147_161 or k141_216_251 or k141_219_137 or k141_425_264 or k141_454_144

263. Trimethylamine N-oxide transport via diffusion (extracellular to periplasm)
   Trimethylamine N-oxide [extracellular space] <=> Trimethylamine N-oxide [periplasm]
   Genes: k141_147_161 or k141_216_251 or k141_219_137 or k141_425_264 or k141_454_144

264. Trimethylamine transport via diffusion (extracellular to periplasm)
   Trimethylamine [extracellular space] <=> Trimethylamine [periplasm]
   Genes: k141_147_161 or k141_216_251 or k141_219_137 or k141_425_264 or k141_454_144

265. Trehalose transport via diffusion (extracellular to periplasm)
   Trehalose [extracellular space] <=> Trehalose [periplasm]
   Genes: k141_147_161 or k141_216_251 or k141_219_137 or k141_425_264 or k141_454_144

266. L-tryptophan transport via diffusion (extracellular to periplasm)
   L-Tryptophan [extracellular space] <=> L-Tryptophan [periplasm]
   Genes: k141_147_161 or k141_216_251 or k141_219_137 or k141_425_264 or k141_454_144

267. Thiosulfate transport via diffusion (extracellular to periplasm)
   Thiosulfate [extracellular space] <=> Thiosulfate [periplasm]
   Genes: k141_147_161 or k141_216_251 or k141_219_137 or k141_425_264 or k141_454_144

268. Tetracycline transport via diffusion (extracellular to periplasm)
   Tetracycline [extracellular space] <=> Tetracycline [periplasm]
   Genes: k141_147_161 or k141_216_251 or k141_219_137 or k141_454_144

269. Tyramine transport via diffusion (extracellular to periplasm)
   Tyramine [extracellular space] <=> Tyramine [periplasm]
   Genes: k141_147_161 or k141_216_251 or k141_219_137 or k141_425_264 or k141_454_144

270. Phopho-L-tyrosine transport via diffusion (extracellular to periplasm)
   Phosphotyrosine [extracellular space] <=> Phosphotyrosine [periplasm]
   Genes: k141_147_161 or k141_216_251 or k141_219_137 or k141_425_264 or k141_454_144

271. L-tyrosine transport via diffusion (extracellular to periplasm)
   L-Tyrosine [extracellular space] <=> L-Tyrosine [periplasm]
   Genes: k141_147_161 or k141_216_251 or k141_219_137 or k141_425_264 or k141_454_144

272. UDP-N-acetyl-D-glucosamine transport via diffusion (extracellular to periplasm)
   UDP-N-acetyl-D-glucosamine [extracellular space] <=> UDP-N-acetyl-D-glucosamine [periplasm]
   Genes: k141_147_161 or k141_216_251 or k141_219_137 or k141_425_264 or k141_454_144

273. UDP-N-acetyl-D-galactosamine transport via diffusion (extracellular to periplasm)
   UDP-N-acetyl-D-galactosamine [extracellular space] <=> UDP-N-acetyl-D-galactosamine [periplasm]
   Genes: k141_147_161 or k141_216_251 or k141_219_137 or k141_425_264 or k141_454_144

274. UDPgalactose transport via diffusion (extracellular to periplasm)
   UDPgalactose [extracellular space] <=> UDPgalactose [periplasm]
   Genes: k141_147_161 or k141_216_251 or k141_219_137 or k141_425_264 or k141_454_144

275. UDP-D-glucuronate transport via diffusion (extracellular to periplasm)
   UDP-D-glucuronate [extracellular space] <=> UDP-D-glucuronate [periplasm]
   Genes: k141_147_161 or k141_216_251 or k141_219_137 or k141_425_264 or k141_454_144

276. UDPglucose transport via diffusion (extracellular to periplasm)
   UDPglucose [extracellular space] <=> UDPglucose [periplasm]
   Genes: k141_147_161 or k141_216_251 or k141_219_137 or k141_425_264 or k141_454_144

277. UMP transport via diffusion (extracellular to periplasm)
   UMP [extracellular space] <=> UMP [periplasm]
   Genes: k141_147_161 or k141_216_251 or k141_219_137 or k141_425_264 or k141_454_144

278. Uric acid transport
   Urate [extracellular space] <=> Urate [periplasm]
   Genes: k141_147_161 or k141_216_251 or k141_219_137 or k141_454_144

279. Uracil transport via diffusion (extracellular to periplasm)
   Uracil [extracellular space] <=> Uracil [periplasm]
   Genes: k141_147_161 or k141_216_251 or k141_219_137 or k141_425_264 or k141_454_144

280. Urea transport via diffusion (extracellular to periplasm)
   Urea [extracellular space] <=> Urea [periplasm]
   Genes: k141_147_161 or k141_216_251 or k141_219_137 or k141_425_264 or k141_454_144

281. L-valine transport via diffusion (extracellular to periplasm)
   L-Valine [extracellular space] <=> L-Valine [periplasm]
   Genes: k141_147_161 or k141_216_251 or k141_219_137 or k141_425_264 or k141_454_144

282. Xanthine transport via diffusion (extracellular to periplasm)
   Xanthine [extracellular space] <=> Xanthine [periplasm]
   Genes: k141_147_161 or k141_216_251 or k141_219_137 or k141_425_264 or k141_454_144

283. XMP transport via diffusion (extracellular to periplasm)
   Xanthosine 5'-phosphate [extracellular space] <=> Xanthosine 5'-phosphate [periplasm]
   Genes: k141_147_161 or k141_216_251 or k141_219_137 or k141_425_264 or k141_454_144

284. Xanthosine transport via diffusion (extracellular to periplasm)
   Xanthosine [extracellular space] <=> Xanthosine [periplasm]
   Genes: k141_147_161 or k141_216_251 or k141_219_137 or k141_425_264 or k141_454_144

285. L-xylulose transport via diffusion (extracellular to periplasm)
   L-Xylulose [extracellular space] <=> L-Xylulose [periplasm]
   Genes: k141_147_161 or k141_216_251 or k141_219_137 or k141_425_264 or k141_454_144

286. D-xylose transport via diffusion (extracellular to periplasm)
   D-Xylose [extracellular space] <=> D-Xylose [periplasm]
   Genes: k141_147_161 or k141_216_251 or k141_219_137 or k141_425_264 or k141_454_144

287. Zinc (Zn+2) transport via diffusion (extracellular to periplasm)
   Zinc [extracellular space] <=> Zinc [periplasm]
   Genes: k141_147_161 or k141_216_251 or k141_219_137 or k141_425_264 or k141_454_144